bin47.mdl (vicru93/Community-scale-metabolic-modelling-in-AD): Tyrosine metabolism
Organism: an organism or community that the file does not name
3 reactions and 3 genes.
The model file names no subsystems; reactions are grouped by the subsystem or pathway that their identifiers have in BiGG, VMH, KEGG or MetaCyc, so a group may be only a fragment of its pathway.

1. 4-fumarylacetoacetate fumarylhydrolase, EC 3.7.1.2
   H+ + Fumarate + Acetoacetate <=> H2O + Fumarylacetoacetate  (cytosol)
   Genes: bin47.fa_assembly.RAST.CDS.1625 and bin47.fa_assembly.RAST.CDS.1625_mRNA

2. L-tyrosine carboxy-lyase (tyramine-forming), EC 4.1.1.25, 4.1.1.28
   H+ + L-Tyrosine => CO2 + Tyramine  (cytosol)
   Genes: bin47.fa_assembly.RAST.CDS.729

3. 3,4-Dihydroxy-L-phenylalanine carboxy-lyase, EC 4.1.1.25, 4.1.1.28
   H+ + L-Dopa => CO2 + Dopamine  (cytosol)
   Genes: bin47.fa_assembly.RAST.CDS.729